Cardiolipin Biosynthesis CL(20:4(5Z,8Z,11Z,14Z)/14:0/18:0/22:6(4Z,7Z,10Z,13Z,16Z,19Z)) (SMP0672358)

Organism: Rattus norvegicus
Category: Metabolite Pathway / Metabolic
Propagated by homology from S

Summary:
Cardiolipin (CL) is an important component of the inner mitochondrial membrane where it constitutes about 20% of the total lipid composition. It is essential for the optimal function of numerous enzymes that are involved in mitochondrial energy metabolism (Wikipedia). Cardiolipin biosynthesis occurs mainly in the mitochondria, but there also exists an alternative synthesis route for CDP-diacylglycerol that takes place in the endoplasmic reticulum. This second route may supplement this pathway. All membrane-localized enzymes are coloured dark green in the image. First, dihydroxyacetone phosphate (or glycerone phosphate) from glycolysis is used by the cytosolic enzyme glycerol-3-phosphate dehydrogenase [NAD(+)] to synthesize sn-glycerol 3-phosphate. Second, the mitochondrial outer membrane enzyme glycerol-3-phosphate acyltransferase esterifies an acyl-group to the sn-1 position of sn-glycerol 3-phosphate to form 1-acyl-sn-glycerol 3-phosphate (lysophosphatidic acid or LPA). Third, the enzyme 1-acyl-sn-glycerol-3-phosphate acyltransferase converts LPA into phosphatidic acid (PA or 1,2-diacyl-sn-glycerol 3-phosphate) by esterifying an acyl-group to the sn-2 position of the glycerol backbone. PA is then transferred to the inner mitochondrial membrane to continue cardiolipin synthesis. Fourth, magnesium-dependent phosphatidate cytidylyltransferase catalyzes the conversion of PA into CDP-diacylglycerol. Fifth, CDP-diacylglycerol--glycerol-3-phosphate 3-phosphatidyltransferase synthesizes phosphatidylglycerophosphate (PGP). Sixth, phosphatidylglycerophosphatase and protein-tyrosine phosphatase dephosphorylates PGP to form phosphatidylglycerol (PG). Last, cardiolipin synthase catalyzes the synthesis of cardiolipin by transferring a phosphatidyl group from a second CDP-diacylglycerol to PG. It requires a divalent metal cation cofactor.

References:
PMID 15057822, PMID 22673903, PMID 15489334, PMID 15632090